Pathway: Naphthalene degradation - Thauera humireducens SgZ-1
KEGG pathway thu00626
Organism: Thauera humireducens SgZ-1 (Prokaryotes > Bacteria > Betaproteobacteria > Thauera)
Genes are placed on KEGG's reference pathway by orthology. The organism may not use every step.
Class: Metabolism > Xenobiotics biodegradation and metabolism

Reactions
1-Hydroxymethylnaphthalene => 1-Naphthaldehyde. 1-Hydroxymethylnaphthalene + NAD+ <=> 1-Naphthaldehyde + NADH + H+ (R06917, EC 1.1.1.1). Catalysed by S-(hydroxymethyl)glutathione dehydrogenase / alcohol dehydrogenase: AC731_015395; alcohol dehydrogenase, propanol-preferring: AC731_005630.
(2-Naphthyl)methanol => 2-Naphthaldehyde. (2-Naphthyl)methanol + NAD+ <=> 2-Naphthaldehyde + NADH + H+ (R06927, EC 1.1.1.1). Catalysed by S-(hydroxymethyl)glutathione dehydrogenase / alcohol dehydrogenase: AC731_015395; alcohol dehydrogenase, propanol-preferring: AC731_005630.
